D-Amino acid metabolism - Brucella canis Oliveri
KEGG pathway bol00470
Organism: Brucella canis Oliveri (Prokaryotes > Bacteria > Alphaproteobacteria > Brucella)
Derived from the reference map by orthology, which does not show that the pathway is active here.
Class: Metabolism > Metabolism of other amino acids

[Hydroxyproline degradation, trans-4-hydroxy-L-proline => 2-oxoglutarate (module M00948, partly present)]
(1) Hydroxyproline <=> cis-4-Hydroxy-D-proline (R03296, EC 5.1.1.8). Catalysed by 4-hydroxyproline epimerase: BCOUA_I1792.
(2) cis-4-Hydroxy-D-proline => 1-Pyrroline-4-hydroxy-2-carboxylate. Reaction R11428. No gene is listed for this step.
(3) 1-Pyrroline-4-hydroxy-2-carboxylate => 2,5-Dioxopentanoate. 1-Pyrroline-4-hydroxy-2-carboxylate + H2O <=> 2,5-Dioxopentanoate + Ammonia (R02280, EC 3.5.4.22). Catalysed by 1-pyrroline-4-hydroxy-2-carboxylate deaminase: BCOUA_II0239.
(4) 2,5-Dioxopentanoate => 2-Oxoglutarate. Reaction R00264. No gene is listed for this step.

[Further reactions]
- D-Ornithine <=> 5-Amino-2-oxopentanoic acid. D-Ornithine + 2-Oxo acid <=> 5-Amino-2-oxopentanoic acid + D-Amino acid (R02459, EC 2.6.1.21). Catalysed by D-alanine transaminase: BCOUA_II0934.
- D-Arginine <=> 5-Guanidino-2-oxopentanoate. D-Arginine + 2-Oxo acid <=> 5-Guanidino-2-oxopentanoate + D-Amino acid (R02924, EC 2.6.1.21). Catalysed by D-alanine transaminase: BCOUA_II0934.
- L-Alanine <=> D-Alanine (R00401, EC 5.1.1.1). Catalysed by alanine racemase: alr (BCOUA_II0923).
- D-Alanine <=> Pyruvate. D-Alanine + 2-Oxoglutarate <=> Pyruvate + D-Glutamate (R01148, EC 2.6.1.21). Catalysed by D-alanine transaminase: BCOUA_II0934.
- D-Alanine => D-Alanyl-D-alanine. ATP + 2 D-Alanine <=> ADP + Orthophosphate + D-Alanyl-D-alanine (R01150, EC 6.3.2.4). Catalysed by D-alanine-D-alanine ligase: ddlA (BCOUA_I1271), ddlB (BCOUA_I1428).
- D-Alanine <=> Pyruvate. D-Amino acid + Pyruvate <=> 2-Oxo acid + D-Alanine (R01344, EC 2.6.1.21). Catalysed by D-alanine transaminase: BCOUA_II0934.
- D-Glutamine => D-Glutamate. D-Glutamine + H2O <=> D-Glutamate + Ammonia (R01579, EC 3.5.1.2). Catalysed by glutaminase: BCOUA_II0340; phosphoribosylformylglycinamidine synthase subunit PurQ / glutaminase: purQ (BCOUA_I0840).
- D-Glutamate => UDP-N-acetylmuramoyl-L-alanyl-D-glutamate. ATP + UDP-N-acetylmuramoyl-L-alanine + D-Glutamate <=> ADP + Orthophosphate + UDP-N-acetylmuramoyl-L-alanyl-D-glutamate (R02783, EC 6.3.2.9). Catalysed by UDP-N-acetylmuramoylalanine--D-glutamate ligase: murD (BCOUA_I1433).
- N-Acetyl-D-glutamate <=> N-Acetyl-L-glutamate (R13097, EC 5.1.1.25). Catalysed by L-Ala-D/L-Glu epimerase / N-acetyl-D-glutamate racemase: BCOUA_I1018.
- L-Glutamate <=> D-Glutamate (R00260, EC 5.1.1.3). Catalysed by glutamate racemase: murI (BCOUA_I1195).
- D-Phenylalanine => Phenylpyruvate. D-Phenylalanine + H2O + Quinone <=> Phenylpyruvate + Ammonia + Hydroquinone (R01374, EC 1.4.5.1). Catalysed by D-amino-acid dehydrogenase: dadA (BCOUA_II0924).
- D-Phenylalanine <=> Phenylpyruvate. D-Phenylalanine + 2-Oxoglutarate <=> Phenylpyruvate + D-Glutamate (R01582, EC 2.6.1.21). Catalysed by D-alanine transaminase: BCOUA_II0934.
- LL-2,6-Diaminoheptanedioate <=> meso-2,6-Diaminoheptanedioate (R02735, EC 5.1.1.7). Catalysed by diaminopimelate epimerase: dapF (BCOUA_I1932).
- meso-2,6-Diaminoheptanedioate => L-Lysine. meso-2,6-Diaminoheptanedioate <=> L-Lysine + CO2 (R00451, EC 4.1.1.20). Catalysed by diaminopimelate decarboxylase: lysA (BCOUA_I1983).
- D-Lysine => 6-Amino-2-oxohexanoate. D-Lysine + 2-Oxo acid <=> 6-Amino-2-oxohexanoate + D-Amino acid (R02851, EC 2.6.1.21). Catalysed by D-alanine transaminase: BCOUA_II0934.
